Beta oxidation of phytanic acid (peroxisomal) in Homo sapiens
Subsystem of Generic genome-scale metabolic model of Homo sapiens (QuantitativeBiology/ai-hackathon-humangem), a genome-scale metabolic model of Homo sapiens. It holds 20 reactions and 14 genes.

reaction | equation | compartment | EC | gene rule | PMID
Phytanate:CoA ligase (AMP-forming) | ATP + CoA + (3R)-phytanic acid -> AMP + (3R)-phytanoyl-CoA + PPi | cytosol | 6.2.1.24, 6.2.1.3 | SLC27A2 | 11356164, 11356164
Phytanate:CoA ligase (AMP-forming) | ATP + CoA + (3R)-phytanic acid -> AMP + (3R)-phytanoyl-CoA + PPi | peroxisome | 6.2.1.24 | SLC27A2 | 11356164, 11356164, 10198260, 11591435
phytanoyl-CoA, 2-oxoglutarate:oxygen oxidoreductase (2-hydroxylating) | AKG + O2 + (3R)-phytanoyl-CoA -> (3R)-2-hydroxyphytanoyl-CoA + CO2 + succinate | peroxisome | 1.14.11.18 | PHYH | 8954107, 8954107, 16186124, 11555634
2-hydroxyacyl-CoA lyase ((3R)-2-hydroxyphytanoyl-CoA) | (3R)-2-hydroxyphytanoyl-CoA -> formyl-CoA + (2R)-pristanal | peroxisome | 4.1.-.- | HACL1 | 10468558, 10468558, 9166898
phytanoyl-CoA 2-hydroxylase ((2R)-pristanal) | H2O + NAD+ + (2R)-pristanal -> (2R)-pristanic acid + 2 H+ + NADH | peroxisome | 1.14.11.18 | PHYH | 9662422, 9662422, 11356164, 11356164
solute carrier ((2R)-pristanic acid) | (2R)-pristanic acid + ATP + CoA -> (2R)-pristanoyl-CoA + AMP + PPi | peroxisome | 6.2.1.- | SLC27A2 | 11356164, 11356164, 10198260
alpha-methylacyl-CoA racemase ((2R)-pristanoyl-CoA) | (2R)-pristanoyl-CoA <-> (2S)-pristanoyl-CoA | peroxisome | 5.1.99.4 | AMACR | 11060344, 11060359, 7649182
acyl-CoA oxidase ((2S)-pristanoyl-CoA) | (2S)-pristanoyl-CoA + FAD -> FADH2 + trans-2,3-dehydropristanoyl-CoA | peroxisome | 1.3.3.6 | ACOX3 or ACOX1 | 11356164, 9271077, 11356164, 8387517, 8943006, 15599942
enoyl-CoA hydratase (trans-2,3-dehydropristanoyl-CoA) | H2O + trans-2,3-dehydropristanoyl-CoA -> 3-hydroxypristanoyl-CoA | peroxisome | 4.2.1.17 | HADHA and EHHADH and ECI1 and ECI2 | 11060359, 16385454, 8902629, 9089413
3-hydroxyacyl-CoA dehydrogenase (3-hydroxypristanoyl-CoA) | 3-hydroxypristanoyl-CoA + NAD+ -> 3-ketopristanoyl-CoA + H+ + NADH | peroxisome | 1.1.1.35, 1.1.1.211 | ACAA1 and EHHADH and HSD17B4 | 11060359, 16385454, 8902629, 9089413
propanoyl-CoA C-acyltransferase (3-ketopristanoyl-CoA) | 3-ketopristanoyl-CoA + CoA -> 4,8,12-trimethyltridecanoyl-CoA + propanoyl-CoA | peroxisome | 2.3.1.176 | ACAA1 and MYO5B | 10706581, 16685654
acyl-CoA oxidase (4,8,12-trimethyltridecanoyl-CoA) | 4,8,12-trimethyltridecanoyl-CoA + FAD -> (4R,8R,12R)-trimethyl-(2E)-tridecenoyl-CoA + FADH2 | peroxisome | 1.3.3.6 | ACOX3 or ACOX2 | 11356164, 9271077, 11356164, 9271077, 9469587
enoyl-CoA hydratase ((4R,8R,12R)-trimethyl-(2E)-tridecenoyl-CoA) | (4R,8R,12R)-trimethyl-(2E)-tridecenoyl-CoA + H2O -> 3(R)-hydroxy-(4R,8R,12R)-trimethyl-tridecanoyl-CoA | peroxisome | 4.2.1.17 | HADHA and EHHADH and ECI1 and ECI2 | 11060359, 11060359
3-hydroxyacyl-CoA dehydrogenase | 3(R)-hydroxy-(4R,8R,12R)-trimethyl-tridecanoyl-CoA + NAD+ -> 3-oxo-(4R,8R,12R)-trimethyl-tridecanoyl-CoA + H+ + NADH | peroxisome | 1.1.1.35, 1.1.1.211 | ACAA1 and EHHADH and HSD17B4 | 11060359, 11060359
acetyl-CoA C-acyltransferase (3-oxo-(4R,8R,12R)-trimethyl-tridecanoyl-CoA) | 3-oxo-(4R,8R,12R)-trimethyl-tridecanoyl-CoA + CoA -> (2R,6R,10R)-trimethyl-hendecanoyl-CoA + acetyl-CoA | peroxisome | 2.3.1.16 | ACAA1 and MYO5B | 11060359, 11060359
alpha-methylacyl-CoA racemase ((2R,6R,10R)-trimethyl-hendecanoyl-CoA) | (2R,6R,10R)-trimethyl-hendecanoyl-CoA -> (2S,6R,10R)-trimethyl-hendecanoyl-CoA | peroxisome | 5.1.99.4 | AMACR | 11060359, 11060359
acyl-CoA oxidase ((2S,6R,10R)-trimethyl-hendecanoyl-CoA) | (2S,6R,10R)-trimethyl-hendecanoyl-CoA + FAD -> (2S,6R,10R)-trimethyl-(2E)-hendecenoyl-CoA + FADH2 | peroxisome | 1.3.3.6 | ACOX3 or ACOX1 | 11356164, 9271077, 11356164, 9271077
enoyl-CoA hydratase ((2S,6R,10R)-trimethyl-(2E)-hendecenoyl-CoA) | (2S,6R,10R)-trimethyl-(2E)-hendecenoyl-CoA + H2O -> 3(R)-hydroxy-(2S,6R,10)-trimethyl-hendecanoyl-CoA | peroxisome | 4.2.1.17 | HADHA and EHHADH and ECI1 and ECI2 | 11060359, 11060359
3-hydroxyacyl-CoA dehydrogenase | 3(R)-hydroxy-(2S,6R,10)-trimethyl-hendecanoyl-CoA + NAD+ -> 3-oxo-(2S,6R,10R)-trimethyl-hendecanoyl-CoA + H+ + NADH | peroxisome | 1.1.1.35, 1.1.1.211 | ACAA1 and EHHADH and HSD17B4 | 11060359, 11060359
propanoyl-CoA C-acyltransferase (3-oxo-(2S,6R,10R)-trimethyl-hendecanoyl-CoA) | 3-oxo-(2S,6R,10R)-trimethyl-hendecanoyl-CoA + CoA -> 4(R),8-dimethyl-nonanoyl-CoA + propanoyl-CoA | peroxisome | 2.3.1.176 | ACAA1 and MYO5B | 11060359, 11060359

Genes: SLC27A2, PHYH, HACL1, AMACR, ACOX3, ACOX1, HADHA, EHHADH, ECI1, ECI2, ACAA1, HSD17B4, MYO5B, ACOX2